One subsystem of EMBL GEMs Enterococcus gilvus ATCC BAA 350, a genome-scale metabolic model of Enterococcus gilvus ATCC BAA 350: 14 reactions and 11 genes.
The model file names no subsystems; reactions are grouped by the subsystem or pathway that their identifiers have in BiGG, VMH, KEGG or MetaCyc, so a group may be only a fragment of its pathway.

reaction | equation | compartment | EC | gene rule | PMID
Acetolactate synthase | H+ + 2 Pyruvate → (S)-2-Acetolactate + CO2 | cytosol | 2.2.1.6 | WP_010780588.1 and ilvN [WP_010780589_1] | -
Dihydroxy-acid dehydratase (2,3-dihydroxy-3-methylbutanoate) | (R)-2,3-Dihydroxy-3-methylbutanoate → 3-Methyl-2-oxobutanoate + H2O | cytosol | 4.2.1.9 | WP_010780587.1 | -
2-isopropylmalate synthase | 3-Methyl-2-oxobutanoate + Acetyl-CoA + H2O → 3-Carboxy-3-hydroxy-4-methylpentanoate + Coenzyme A + H+ | cytosol | 2.3.3.13 | EGCR1_RS09150 [WP_010780009_1] | -
2-isopropylmalate hydratase | 2-Isopropylmaleate + H2O ⇌ 3-Carboxy-3-hydroxy-4-methylpentanoate | cytosol | 4.2.1.33 | WP_010780006.1 and WP_010780007.1 | -
Valine transaminase | 2-Oxoglutarate + L-Valine ⇌ 3-Methyl-2-oxobutanoate + L-Glutamate | cytosol | 2.6.1.6 | WP_010780825.1 | -
Isoleucine transaminase | 2-Oxoglutarate + L-Isoleucine ⇌ (S)-3-Methyl-2-oxopentanoate + L-Glutamate | cytosol | 2.6.1.42 | WP_010780825.1 | -
Leucine transaminase | 2-Oxoglutarate + L-Leucine ⇌ 4-Methyl-2-oxopentanoate + L-Glutamate | cytosol | 2.6.1.67 | WP_010780825.1 | -
3-isopropylmalate dehydrogenase | 3-Carboxy-2-hydroxy-4-methylpentanoate + Nicotinamide adenine dinucleotide → 3-Carboxy-4-methyl-2-oxopentanoate + H+ + Nicotinamide adenine dinucleotide - reduced | cytosol | 1.1.1.85 | WP_010780008.1 | -
2-Oxo-4-methyl-3-carboxypentanoate decarboxylation | 3-Carboxy-4-methyl-2-oxopentanoate + H+ → 4-Methyl-2-oxopentanoate + CO2 | cytosol | 1.1.1.85 | WP_010780008.1 (can also be spontaneous) | -
3-isopropylmalate dehydratase | 3-Carboxy-2-hydroxy-4-methylpentanoate ⇌ 2-Isopropylmaleate + H2O | cytosol | 4.2.1.33 | WP_010780006.1 and WP_010780007.1 | -
L-threonine deaminase | L-Threonine → 2-Oxobutanoate + Ammonium | cytosol | 4.3.1.19 | WP_010780591.1 or WP_010780668.1 | -
2-aceto-2-hydroxybutanoate synthase | 2-Oxobutanoate + H+ + Pyruvate → (S)-2-Aceto-2-hydroxybutanoate + CO2 | cytosol | 2.2.1.6 | WP_010780588.1 and ilvN [WP_010780589_1] | -
Ketol-acid reductoisomerase (2-Acetolactate) | (S)-2-Aceto-2-hydroxybutanoate + H+ + Nicotinamide adenine dinucleotide phosphate - reduced ⇌ (R)-2,3-Dihydroxy-3-methylpentanoate + Nicotinamide adenine dinucleotide phosphate | cytosol | 1.1.1.86 | WP_010780590.1 | -
Dihydroxy-acid dehydratase (2,3-dihydroxy-3-methylpentanoate) | (R)-2,3-Dihydroxy-3-methylpentanoate → (S)-3-Methyl-2-oxopentanoate + H2O | cytosol | 4.2.1.9 | WP_010780587.1 | -

Genes: WP_010780588.1, ilvN, WP_010780587.1, WP_010780825.1, WP_010780008.1, WP_010780006.1, WP_010780007.1, EGCR1_RS09150, WP_010780590.1, WP_010780591.1, WP_010780668.1

Subsystem: Valine, leucine, and isoleucine metabolism